Glycolysis / Gluconeogenesis;Alanine and aspartate metabolism in an organism or community that the file does not name
Subsystem of iRC1080-Chapman3 (JamesOrr270/computational_approaches_to_biology), a genome-scale metabolic model of an organism or community that the file does not name. It holds 6 reactions and 10 genes.

- H+ + Pyruvate + Thiamine diphosphate → 2-(alpha-Hydroxyethyl)thiamine diphosphate + CO2 in the chloroplast. pyruvate dehydrogenase (acetyl-transferring) (EC 1.2.4.1, 2.2.1.6, 4.1.1.1), encoded by (CRv4_Au5.s2.g8797.t1 and CRv4_Au5.s3.g11028.t1) or (CRv4_Au5.s23.g9893.t1 and CRv4_Au5.s29.g10106.t1).
- 2-(alpha-Hydroxyethyl)thiamine diphosphate + Lipoamide → S-Acetyldihydrolipoamide + Thiamine diphosphate in the chloroplast. Pyruvate dehydrogenase (lipoamide), chloroplast irreversible (EC 1.2.4.1), encoded by (CRv4_Au5.s2.g8797.t1 and CRv4_Au5.s3.g11028.t1) or (CRv4_Au5.s23.g9893.t1 and CRv4_Au5.s29.g10106.t1).
- S-Acetyldihydrolipoamide + CoA ⇌ Acetyl-CoA + Dihydrolipoamide in the chloroplast. pyruvate dehydrogenase (dihydrolipoamide acetyltransferase), chloroplast (EC 2.3.1.12, 2.3.1.168), encoded by CRv4_Au5.s3.g10333.t1.
- H+ + Pyruvate + Thiamine diphosphate → 2-(alpha-Hydroxyethyl)thiamine diphosphate + CO2 in the mitochondria. pyruvate dehydrogenase (lipoamide), mitochondrial irreversible (EC 1.2.4.1, 2.2.1.6, 4.1.1.1), encoded by (CRv4_Au5.s1.g2234.t1 and CRv4_Au5.s7.g14191.t1) or (CRv4_Au5.s1.g2234.t1 and CRv4_Au5.s3.g10466.t1) or (CRv4_Au5.s23.g9893.t1 and CRv4_Au5.s29.g10106.t1).
- 2-(alpha-Hydroxyethyl)thiamine diphosphate + Lipoamide → S-Acetyldihydrolipoamide + Thiamine diphosphate in the mitochondria. Pyruvate dehydrogenase (lipoamide), mitochondrial irreversible (EC 1.2.4.1), encoded by (CRv4_Au5.s1.g2234.t1 and CRv4_Au5.s7.g14191.t1) or (CRv4_Au5.s1.g2234.t1 and CRv4_Au5.s3.g10466.t1) or (CRv4_Au5.s23.g9893.t1 and CRv4_Au5.s29.g10106.t1).
- S-Acetyldihydrolipoamide + CoA ⇌ Acetyl-CoA + Dihydrolipoamide in the mitochondria. pyruvate dehydrogenase (dihydrolipoamide acetyltransferase) (EC 2.3.1.12, 2.3.1.168), encoded by CRv4_Au5.s6.g12446.t1 or CRv4_Au5.s29.g10094.t1.

Genes: CRv4_Au5.s2.g8797.t1, CRv4_Au5.s3.g11028.t1, CRv4_Au5.s23.g9893.t1, CRv4_Au5.s29.g10106.t1, CRv4_Au5.s1.g2234.t1, CRv4_Au5.s7.g14191.t1, CRv4_Au5.s3.g10466.t1, CRv4_Au5.s3.g10333.t1, CRv4_Au5.s6.g12446.t1, CRv4_Au5.s29.g10094.t1